Carotenoid biosynthesis in an organism or community that the file does not name
Subsystem of ATLASmodel_new (apachecolab/GEM-Generation-Pipeline), a genome-scale metabolic model of an organism or community that the file does not name. It holds 49 reactions.
The model file names no subsystems; reactions are grouped by the subsystem or pathway that their identifiers have in BiGG, VMH, KEGG or MetaCyc, so a group may be only a fragment of its pathway.

1. R5673
   H2O + Oxygen + Abscisic aldehyde <-> Hydrogen peroxide|H2O2|Oxydol| + Abscisate

2. R12841
   NADPH + Oxygen + H+ + Abscisate <-> H2O + NADP+|NADP|Nicotinamideadenine dinucleotide phosphate|beta-Nicotinamideadenine dinucleotide phosphate|TPN|Triphosphopyridinenucleotide| + 8'-Hydroxyabscisate

3. R132298
   Phaseic acid <-> 8'-Hydroxyabscisate

4. R17389
   NADPH + Oxygen + H+ + Zeaxanthin <-> H2O + NADP+|NADP|Nicotinamideadenine dinucleotide phosphate|beta-Nicotinamideadenine dinucleotide phosphate|TPN|Triphosphopyridinenucleotide| + Antheraxanthin

5. R17406
   NADPH + Oxygen + H+ + Antheraxanthin <-> H2O + NADP+|NADP|Nicotinamideadenine dinucleotide phosphate|beta-Nicotinamideadenine dinucleotide phosphate|TPN|Triphosphopyridinenucleotide| + Violaxanthin

6. R11007
   Oxygen + Violaxanthin <-> Xanthoxin + C25-Epoxy-apo-aldehyde

7. R11004
   Oxygen + Neoxanthin <-> Xanthoxin + C25-Allenic-apo-aldehyde

8. R17443
   NADH|DPNH|Reducednicotinamide adenine dinucleotide| + Oxygen + H+ + Antheraxanthin <-> H2O + NAD+|NAD|Nicotinamideadenine dinucleotide|DPN|Diphosphopyridinenucleotide|Nadide| + Violaxanthin

9. R1667
   H2O + NAD+|NAD|Nicotinamideadenine dinucleotide|DPN|Diphosphopyridinenucleotide|Nadide| + 4'-Apo-beta,psi-caroten-4'-al <-> NADH|DPNH|Reducednicotinamide adenine dinucleotide| + H+ + Neurosporaxanthin

10. R15206
   NADH|DPNH|Reducednicotinamide adenine dinucleotide| + Oxygen + H+ + Canthaxanthin <-> H2O + NAD+|NAD|Nicotinamideadenine dinucleotide|DPN|Diphosphopyridinenucleotide|Nadide| + Phoenicoxanthin

11. R15896
   NADH|DPNH|Reducednicotinamide adenine dinucleotide| + Oxygen + H+ + Phoenicoxanthin <-> H2O + NAD+|NAD|Nicotinamideadenine dinucleotide|DPN|Diphosphopyridinenucleotide|Nadide| + Astaxanthin

12. R15208
   NADH|DPNH|Reducednicotinamide adenine dinucleotide| + Oxygen + H+ + beta-Cryptoxanthin <-> H2O + NAD+|NAD|Nicotinamideadenine dinucleotide|DPN|Diphosphopyridinenucleotide|Nadide| + Zeaxanthin

13. R15209
   NADH|DPNH|Reducednicotinamide adenine dinucleotide| + Oxygen + H+ + Echinenone <-> H2O + NAD+|NAD|Nicotinamideadenine dinucleotide|DPN|Diphosphopyridinenucleotide|Nadide| + 3-Hydroxyechinenone

14. R15895
   NADH|DPNH|Reducednicotinamide adenine dinucleotide| + Oxygen + H+ + 3-Hydroxyechinenone <-> H2O + NAD+|NAD|Nicotinamideadenine dinucleotide|DPN|Diphosphopyridinenucleotide|Nadide| + Adonixanthin

15. R15894
   NADH|DPNH|Reducednicotinamide adenine dinucleotide| + Oxygen + H+ + 3'-Hydroxyechinenone <-> H2O + NAD+|NAD|Nicotinamideadenine dinucleotide|DPN|Diphosphopyridinenucleotide|Nadide| + Adonixanthin

16. R15210
   NADH|DPNH|Reducednicotinamide adenine dinucleotide| + Oxygen + H+ + Echinenone <-> H2O + NAD+|NAD|Nicotinamideadenine dinucleotide|DPN|Diphosphopyridinenucleotide|Nadide| + 3'-Hydroxyechinenone

17. R15897
   NADH|DPNH|Reducednicotinamide adenine dinucleotide| + Oxygen + H+ + alpha-Cryptoxanthin <-> H2O + NAD+|NAD|Nicotinamideadenine dinucleotide|DPN|Diphosphopyridinenucleotide|Nadide| + Lutein

18. R16786
   NADH|DPNH|Reducednicotinamide adenine dinucleotide| + Oxygen + H+ + beta-Carotene <-> H2O + NAD+|NAD|Nicotinamideadenine dinucleotide|DPN|Diphosphopyridinenucleotide|Nadide| + beta-Cryptoxanthin

19. R17011
   H2O + NAD+|NAD|Nicotinamideadenine dinucleotide|DPN|Diphosphopyridinenucleotide|Nadide| + Zeinoxanthin <-> NADH|DPNH|Reducednicotinamide adenine dinucleotide| + Oxygen + H+ + alpha-Carotene

20. R17548
   NADH|DPNH|Reducednicotinamide adenine dinucleotide| + Oxygen + H+ + Zeaxanthin <-> H2O + NAD+|NAD|Nicotinamideadenine dinucleotide|DPN|Diphosphopyridinenucleotide|Nadide| + Antheraxanthin

21. R133563
   Capsanthin <-> Antheraxanthin

22. R133729
   delta-Carotene <-> alpha-Carotene

23. R42588
   UDP-glucose + Abscisate <-> UDP + Abscisic acid glucose ester

24. R126588
   D-Glucose + Abscisate <-> H2O + Abscisic acid glucose ester

25. R24982
   S-Adenosyl-L-homocysteine|S-Adenosylhomocysteine| + Spheroidene <-> S-Adenosyl-L-methionine|S-Adenosylmethionine|AdoMet|SAM| + Demethylspheroidene

26. R25201
   S-Adenosyl-L-homocysteine|S-Adenosylhomocysteine| + 3,4-Dihydroanhydrorhodovibrin <-> S-Adenosyl-L-methionine|S-Adenosylmethionine|AdoMet|SAM| + 1-Hydroxy-1,2-dihydrolycopene

27. R132874
   H2O + Lycopene <-> 1-Hydroxy-1,2-dihydrolycopene

28. R25362
   S-Adenosyl-L-homocysteine|S-Adenosylhomocysteine| + Anhydrorhodovibrin <-> S-Adenosyl-L-methionine|S-Adenosylmethionine|AdoMet|SAM| + 3,4-Dehydrorhodopin

29. R25363
   S-Adenosyl-L-homocysteine|S-Adenosylhomocysteine| + 3,4,3',4'-Tetrahydrospirilloxanthin <-> S-Adenosyl-L-methionine|S-Adenosylmethionine|AdoMet|SAM| + 3',4'-Dihydrorhodovibrin

30. R132820
   H2O + 3,4-Dihydroanhydrorhodovibrin <-> 3',4'-Dihydrorhodovibrin

31. R25364
   S-Adenosyl-L-homocysteine|S-Adenosylhomocysteine| + 3,4-Dihydrospheroidene <-> S-Adenosyl-L-methionine|S-Adenosylmethionine|AdoMet|SAM| + Chloroxanthin

32. R132821
   H2O + all-trans-Neurosporene <-> Chloroxanthin

33. R25515
   S-Adenosyl-L-homocysteine|S-Adenosylhomocysteine| + Spirilloxanthin <-> S-Adenosyl-L-methionine|S-Adenosylmethionine|AdoMet|SAM| + Hydroxyspirilloxanthin

34. R47314
   2 Geranylgeranyl diphosphate <-> Diphosphate + Prephytoene diphosphate

35. R132819
   H2O + Anhydrorhodovibrin <-> Rhodovibrin

36. R132822
   H2O + Spheroidene <-> Hydroxyspheroidene

37. R132823
   H2O + Spheroidenone <-> Hydroxyspheroidenone

38. R132824
   H2O + Chlorobactene <-> Hydroxychlorobactene

39. R133725
   all-trans-Neurosporene <-> beta-Zeacarotene

40. R133727
   beta-Zeacarotene <-> 7,8-Dihydro-beta-carotene

41. R133726
   Lycopene <-> gamma-Carotene

42. R132816
   H2O + gamma-Carotene <-> 1'-Hydroxy-gamma-carotene

43. R133728
   gamma-Carotene <-> beta-Carotene

44. R133731
   3,4-Dehydrolycopene <-> Torulene

45. R11006
   Oxygen + Torulene <-> 3-Methyl-2-butenal + 4'-Apo-beta,psi-caroten-4'-al

46. R133734
   R.g.-Keto I <-> Thiothece-474

47. R133737
   Lycopene <-> delta-Carotene

48. R133739
   delta-Carotene <-> epsilon-Carotene

49. R137577
   Oxygen + 9-cis-beta-Carotene <-> beta-Ionone + 9-cis-10'-Apo-beta-carotenal